Lactobacillus plantarum strain Nizo2259 (Tjmoutinho/Lactobacillus): Primary bile acid biosynthesis
Organism: Lactiplantibacillus plantarum
6 reactions and 5 genes.
The model file names no subsystems; reactions are grouped by the subsystem or pathway that their identifiers have in BiGG, VMH, KEGG or MetaCyc, so a group may be only a fragment of its pathway.

reaction | equation | compartment | EC | gene rule | PMID
chenodeoxycholoyltaurine amidohydrolase | H2O + Taurochenodeoxycholate <=> Taurine + Chenodiol | cytosol | 3.5.1.24, 3.5.1.74 | 1590_._234_._peg_._176 | -
Taurocholate amidohydrolase | H2O + Taurocholate <=> Taurine + Cholate | cytosol | 3.5.1.24 | 1590_._234_._peg_._176 | -
Glycocholate amidohydrolase | H2O + Glycocholate <=> Glycine + Cholate | cytosol | 3.5.1.24 | 1590_._234_._peg_._176 | -
Glycochenodeoxycholate amidohydrolase | H2O + Glycochenodeoxycholate <=> Glycine + Chenodiol | cytosol | 3.5.1.24 | 1590_._234_._peg_._176 | -
3alpha,7alpha,12alpha-trihydroxy-5beta-cholanoyl-CoA:propanoyl-CoA C-acyltransferase | Propionyl-CoA + Choloyl-CoA <=> CoA + 3alpha,7alpha,12alpha-Trihydroxy-5beta-24-oxocholestanoyl-CoA | cytosol | 2.3.1.176 | 1590_._234_._peg_._2133 or 1590_._234_._peg_._222 or 1590_._234_._peg_._861 or 1590_._234_._peg_._947 | -
Propanoyl-CoA:acetyl-CoA C-acyltransferase | Propionyl-CoA + Chenodeoxycholoyl-CoA <=> CoA + 3alpha,7alpha-Dihydroxy-5beta-24-oxocholestanoyl-CoA | cytosol | 2.3.1.176 | 1590_._234_._peg_._2133 or 1590_._234_._peg_._222 or 1590_._234_._peg_._861 or 1590_._234_._peg_._947 | -

Genes: 1590_._234_._peg_._176, 1590_._234_._peg_._2133, 1590_._234_._peg_._222, 1590_._234_._peg_._861, 1590_._234_._peg_._947